One subsystem of BiGGr 562_58460, a genome-scale metabolic model of Escherichia coli (genome 562.58460): 26 reactions and 21 genes.
The model file names no subsystems; reactions are grouped by the subsystem or pathway that their identifiers have in BiGG, VMH, KEGG or MetaCyc, so a group may be only a fragment of its pathway.

1. dihydroorotase, EC 3.5.2.3
   (S)-dihydroorotate + water <=> N-carbamoyl-L-aspartate(2-) + hydron  (cytosol)
   Genes: OEPKEBMM_02654

2. orotidine-5'-phosphate decarboxylase, EC 4.1.1.23
   hydron + orotidine 5'-phosphate(3-) => carbon dioxide + uridine 5'-monophosphate(2-)  (cytosol)
   Genes: OEPKEBMM_02439

3. GMP reductase, EC 1.7.1.7
   guanosine 5'-monophosphate(2-) + 2 hydron + NADPH(4-) => IMP(2-) + NADP(3-) + ammonium  (cytosol)
   Genes: OEPKEBMM_03660

4. IMP cyclohydrolase, EC 2.1.2.3, 3.5.4.10
   water + IMP(2-) <=> 5-formamido-1-(5-phospho-D-ribosyl)imidazole-4-carboxamide(2-)  (cytosol)
   Genes: OEPKEBMM_04149

5. phosphoribosylaminoimidazolecarboxamide formyltransferase, EC 2.1.2.3
   (6R)-10-formyltetrahydrofolate(2-) + 5-amino-1-(5-phospho-D-ribosyl)imidazole-4-carboxamide(2-) <=> 5-formamido-1-(5-phospho-D-ribosyl)imidazole-4-carboxamide(2-) + (6S)-5,6,7,8-tetrahydrofolate(2-)  (cytosol)
   Genes: OEPKEBMM_04149

6. phosphoribosylglycinamide formyltransferase, EC 2.1.2.2
   (6R)-10-formyltetrahydrofolate(2-) + N(1)-(5-phospho-beta-D-ribosyl)glycinamide(1-) <=> N(2)-formyl-N(1)-(5-phospho-beta-D-ribosyl)glycinamide(2-) + hydron + (6S)-5,6,7,8-tetrahydrofolate(2-)  (cytosol)
   Genes: OEPKEBMM_01175

7. phosphoribosylformylglycinamidine synthase, EC 6.3.5.3
   ATP(4-) + N(2)-formyl-N(1)-(5-phospho-beta-D-ribosyl)glycinamide(2-) + L-glutamine + water => ADP(3-) + 2-formamido-N(1)-(5-O-phosphonato-beta-D-ribosyl)acetamidine + L-glutamate(1-) + hydron + hydrogenphosphate  (cytosol)
   Genes: OEPKEBMM_01117

8. phosphoribosylglycinamide synthase, EC 6.3.4.13
   ATP(4-) + glycine + 5-phospho-beta-D-ribosylaminium(1-) <=> ADP(3-) + N(1)-(5-phospho-beta-D-ribosyl)glycinamide(1-) + hydron + hydrogenphosphate  (cytosol)
   Genes: OEPKEBMM_04150

9. GAR transformylase-T, EC 2.1.2, 2.1.2.-
   ATP(4-) + formate + N(1)-(5-phospho-beta-D-ribosyl)glycinamide(1-) => ADP(3-) + N(2)-formyl-N(1)-(5-phospho-beta-D-ribosyl)glycinamide(2-) + hydron + hydrogenphosphate  (cytosol)
   Genes: OEPKEBMM_01855

10. IMP dehydrogenase, EC 1.1.1.205
   water + IMP(2-) + NAD(1-) => hydron + NADH(2-) + 5'-xanthylate(2-)  (cytosol)
   Genes: OEPKEBMM_01166

11. GMP synthase, EC 6.3.5.2
   ATP(4-) + L-glutamine + water + 5'-xanthylate(2-) => adenosine 5'-monophosphate(2-) + L-glutamate(1-) + guanosine 5'-monophosphate(2-) + 2 hydron + diphosphate(3-)  (cytosol)
   Genes: OEPKEBMM_01167

12. adenylsuccinate lyase, EC 4.3.2.2
   N(6)-(1,2-dicarboxylatoethyl)-AMP(4-) <=> adenosine 5'-monophosphate(2-) + fumarate(2-)  (cytosol)
   Genes: OEPKEBMM_02586

13. adenylosuccinate lyase, EC 4.3.2.2
   SAICAR(4-) <=> 5-amino-1-(5-phospho-D-ribosyl)imidazole-4-carboxamide(2-) + fumarate(2-)  (cytosol)
   Genes: OEPKEBMM_02586

14. Fumarate dependent DHORD, EC 1.3.98.1
   (S)-dihydroorotate + fumarate(2-) => orotate + succinate(2-)  (cytosol)

15. orotate phosphoribosyltransferase, EC 2.4.2.10
   orotidine 5'-phosphate(3-) + diphosphate(3-) <=> orotate + 5-O-phosphonato-alpha-D-ribofuranosyl diphosphate(5-)  (cytosol)
   Genes: OEPKEBMM_00071

16. glutamine phosphoribosyldiphosphate amidotransferase, EC 2.4.2.14
   L-glutamine + water + 5-O-phosphonato-alpha-D-ribofuranosyl diphosphate(5-) => L-glutamate(1-) + diphosphate(3-) + 5-phospho-beta-D-ribosylaminium(1-)  (cytosol)
   Genes: OEPKEBMM_01352

17. GMP synthase, EC 6.3.5.2
   ATP(4-) + ammonium + 5'-xanthylate(2-) => adenosine 5'-monophosphate(2-) + guanosine 5'-monophosphate(2-) + 2 hydron + diphosphate(3-)  (cytosol)
   Genes: OEPKEBMM_01167

18. adenylosuccinate synthase, EC 6.3.4.4
   L-aspartate(1-) + GTP(4-) + IMP(2-) => N(6)-(1,2-dicarboxylatoethyl)-AMP(4-) + GDP(3-) + 2 hydron + hydrogenphosphate  (cytosol)
   Genes: OEPKEBMM_03961

19. dihydroorotic acid (menaquinone-8)
   (S)-dihydroorotate + menaquinone-8 => menaquinol-8 + orotate  (cytosol)
   Genes: OEPKEBMM_02770

20. phosphoribosylaminoimidazole carboxylase (mutase rxn), EC 5.4.99.18
   5-amino-1-(5-phosphonato-D-ribosyl)imidazole-4-carboxylate <=> 5-carboxylatoamino-1-(5-O-phosphonato-D-ribosyl)imidazole(3-)  (cytosol)
   Genes: OEPKEBMM_03216

21. dihydoorotic acid dehydrogenase (quinone8)
   (S)-dihydroorotate + ubiquinone-8 => orotate + ubiquinol-8  (cytosol)
   Genes: OEPKEBMM_02770

22. CTP synthase (glutamine), EC 6.3.4.2
   ATP(4-) + L-glutamine + water + UTP(4-) => ADP(3-) + CTP(4-) + L-glutamate(1-) + 2 hydron + hydrogenphosphate  (cytosol)
   Genes: OEPKEBMM_00926

23. phosphoribosylaminoimidazolesuccinocarboxamide synthase, EC 6.3.2.6
   5-amino-1-(5-phosphonato-D-ribosyl)imidazole-4-carboxylate + L-aspartate(1-) + ATP(4-) => SAICAR(4-) + ADP(3-) + hydron + hydrogenphosphate  (cytosol)
   Genes: OEPKEBMM_01205

24. yUMP synthetase
   D-ribofuranose 5-phosphate(2-) + uracil <=> water + pseudouridine 5'-phosphate(2-)  (cytosol)
   Genes: OEPKEBMM_01495

25. pseudouridine kinase
   ATP(4-) + pseudouridine => ADP(3-) + hydron + pseudouridine 5'-phosphate(2-)  (cytosol)
   Genes: OEPKEBMM_01494

26. Purine Nucleoside Phorphoramidase
   N(epsilon)-(5'-guanylyl)-N(alpha)-acetyl-L-lysine methyl ester(1-) + water => guanosine 5'-monophosphate(2-) + N(alpha)-acetyl-L-lysine methyl ester(1+)  (cytosol)
   Genes: OEPKEBMM_02614

Genes: OEPKEBMM_02654, OEPKEBMM_02439, OEPKEBMM_02770, OEPKEBMM_00071, OEPKEBMM_04149, OEPKEBMM_01166, OEPKEBMM_03216, OEPKEBMM_02586, OEPKEBMM_00926, OEPKEBMM_03961, OEPKEBMM_01167, OEPKEBMM_01855, OEPKEBMM_01352, OEPKEBMM_03660, OEPKEBMM_01175, OEPKEBMM_04150, OEPKEBMM_01117, OEPKEBMM_01205, OEPKEBMM_01495, OEPKEBMM_01494, OEPKEBMM_02614

Subsystem: Purine and Pyrimidine Biosynthesis